Lreu_from_iBT721_0531 (Lactobacillus_reuteri_MM41A_GEM), a genome-scale metabolic model of GEM for L.reuteri by templateMODEL1507180045: subsystems with one or two reactions
The model file names no subsystems; reactions are grouped by the subsystem or pathway that their identifiers have in BiGG, VMH, KEGG or MetaCyc, so a group may be only a fragment of its pathway.

1. L 2 hydroxyisocaproate dehydrogenase
   4-Methyl-2-oxopentanoate + H+ + NADH ⇌ L 2 hydroxyisocaproate + NAD+  (cytosol)
   Genes: MBLCLPDI_00210
Subsystem: Amino Acid Metabolism

1. 2 aceto 2 hydroxybutanoate synthase, EC 2.2.1.6
   2-Oxobutanoate + H+ + pyruvate → (S)-2-Aceto-2-hydroxybutanoate + CO2  (cytosol)
   Genes: MBLCLPDI_00138
2. acetolactate synthase Also catalyzes ACHBS, EC 2.2.1.6
   H+ + 2 pyruvate → (S)-2-Acetolactate + CO2  (cytosol)
   Genes: MBLCLPDI_00138
Subsystem: Valine, leucine, and isoleucine metabolism

1. acetolactate decarboxylase, EC 4.1.1.5
   (S)-2-Acetolactate + H+ → (R)-Acetoin + CO2  (cytosol)
   Genes: MBLCLPDI_00139
Subsystem: Carbohydrate Metabolism

1. 4 amino 5 hydroxymethyl 2 methylpyrimidine synthetase
   5-amino-1-(5-phospho-D-ribosyl)imidazole + H2O → 4-Amino-5-hydroxymethyl-2-methylpyrimidine + Glycolaldehyde + 0.5 O2 + phosphate  (cytosol)
   Genes: MBLCLPDI_00098
2. thiamine diphosphokinase, EC 2.7.6.2
   ATP(4-) + Thiamin → AMP + H+ + Thiamine diphosphate  (cytosol)
   Genes: MBLCLPDI_01298
Subsystem: Thiamine metabolism

1. phosphoribosylaminoimidazole carboxylase, EC 4.1.1.21
   5-amino-1-(5-phospho-D-ribosyl)imidazole + CO2 → 5-amino-1-(5-phospho-D-ribosyl)imidazole-4-carboxylate + H+  (cytosol)
   Genes: (MBLCLPDI_00141 and MBLCLPDI_00140) or (MBLCLPDI_01598 and MBLCLPDI_00140)
Subsystem: IMP Biosynthesis

1. cellobiose transport via PEPPyr PTS
   cellobiose [extracellular space] + Phosphoenolpyruvate [cytosol] → 6-Phospho-beta-D-glucosyl-(1,4)-D-glucose [cytosol] + pyruvate [cytosol]
   Genes: MBLCLPDI_01476 and MBLCLPDI_00506
Subsystem: Transport, Inner Membrane

1. cysteine synthase, EC 2.5.1.47, 2.5.1.65
   O-Acetyl-L-serine + Hydrogen sulfide → Acetate + L-Cysteine + H+  (cytosol)
   Genes: MBLCLPDI_01711
Subsystem: Cysteine Metabolism

1. menaquinol oxidase 71 protons
   2 H+ [cytosol] + Menaquinol 7 [cytosol] + 0.5 O2 [cytosol] → H2O [cytosol] + 2 H+ [extracellular space] + Menaquinone 7 [cytosol]
   Genes: (MBLCLPDI_00555 and MBLCLPDI_00556) and MBLCLPDI_00557 and MBLCLPDI_00558
2. NADH dehydrogenase Menaquinone 7 no proton
   H+ + Menaquinone 7 + NADH → Menaquinol 7 + NAD+  (cytosol)
   Genes: MBLCLPDI_00559
Subsystem: Membrane bioenergetics

1. cytidine kinase ITP, EC 2.7.1.48
   Cytidine + ITP → CMP + H+ + IDP  (cytosol)
   Genes: MBLCLPDI_01350
2. uridine kinase ITPUridine, EC 2.7.1.48
   ITP + Uridine → H+ + IDP + UMP  (cytosol)
   Genes: MBLCLPDI_01350
Subsystem: Pyrimidine metabolism

1. dihydroneopterin aldolase
   Dihydroneopterin → 2-Amino-4-hydroxy-6-hydroxymethyl-7,8-dihydropteridine + Glycolaldehyde  (cytosol)
   Genes: MBLCLPDI_01416
Subsystem: Folate biosynthesis

1. dihydropteroate synthase
   2-Amino-4-hydroxy-6-hydroxymethyl-7,8-dihydropteridine diphosphate + 4-Aminobenzoate → Dihydropteroate + Diphosphate  (cytosol)
   Genes: MBLCLPDI_01411
Subsystem: Tetrahydramethanopterin Biosynthesis

1. deoxyinosine kinase
   ATP(4-) + Deoxyinosine → ADP + dIMP  (cytosol)
   Genes: MBLCLPDI_01655 or MBLCLPDI_01425
Subsystem: Nucleotides and nucleic acids

1. formylmethionine deformylase, EC 3.5.1.31
   N Formyl L methionine + H2O → Formate + L-Methionine  (cytosol)
   Genes: MBLCLPDI_01359 or MBLCLPDI_00712
Subsystem: Amino acids and related molecules

1. fumarase, EC 4.2.1.2
   Fumarate + H2O ⇌ L-Malate  (cytosol)
   Genes: MBLCLPDI_01689
Subsystem: Citric Acid Cycle

1. galactose 1 phosphate uridylyltransferase, EC 2.7.7.10, 2.7.7.64
   alpha-D-Galactose 1-phosphate + H+ + UTP ⇌ Diphosphate + UDPgalactose  (cytosol)
   Genes: MBLCLPDI_01932
2. Raffinose galactohydrolase, EC 3.2.1, 3.2.1.22
   H2O + Raffinose → D-Galactose + Sucrose  (cytosol)
   Genes: MBLCLPDI_00997
Subsystem: Galactose metabolism

1. glycine hydroxymethyltransferase, reversible, EC 2.1.2.1
   L-Serine + 5,6,7,8-Tetrahydrofolate ⇌ Glycine + H2O + 5,10-Methylenetetrahydrofolate  (cytosol)
   Genes: MBLCLPDI_00504
2. L serine deaminase, EC 4.3.1.15, 4.3.1.17, 4.3.1.19
   L-Serine → Ammonium + pyruvate  (cytosol)
   Genes: MBLCLPDI_01201 and MBLCLPDI_01200
Subsystem: Glycine and Serine Metabolism

1. glutamine synthetase, EC 6.3.1.2
   ATP(4-) + L-Glutamate + Ammonium → ADP + L-Glutamine + H+ + phosphate  (cytosol)
   Genes: MBLCLPDI_01337
Subsystem: Glutamate metabolism

1. glycerate kinase, EC 2.7.1.31
   ATP(4-) + (R)-Glycerate → 3-Phospho-D-glycerate + ADP + H+  (cytosol)
   Genes: MBLCLPDI_00704
Subsystem: Glyoxylate Metabolism

1. Hydroxymethylglutaryl CoA synthase, EC 2.3.3.10
   CoA + H+ + Hydroxymethylglutaryl-CoA ⇌ Acetoacetyl-CoA + Acetyl-CoA + H2O  (cytosol)
   Genes: MBLCLPDI_00761
Subsystem: Cholesterol metabolism

1. Maltose phosphorylase
   Maltose + phosphate ⇌ beta D-Glucose 1-phosphate + D-Glucose  (cytosol)
   Genes: MBLCLPDI_00059
Subsystem: Starch and sucrose metabolism

1. NAPRTase, EC 2.4.2.11
   H+ + Nicotinate + 5-Phospho-alpha-D-ribose 1-diphosphate → Nicotinate D-ribonucleotide + Diphosphate  (cytosol)
   Genes: MBLCLPDI_00168 or MBLCLPDI_00310
Subsystem: Nicotinate and nicotinamide metabolism

1. nitrate reductase NADH
   H+ + NADH + Nitrate → H2O + NAD+ + Nitrite  (cytosol)
   Genes: MBLCLPDI_01103 and MBLCLPDI_01102 and MBLCLPDI_01101 and MBLCLPDI_01100
2. nitrate reductase NADPH
   H+ + NADPH + Nitrate → H2O + NADP+ + Nitrite  (cytosol)
   Genes: MBLCLPDI_01103 and MBLCLPDI_01102 and MBLCLPDI_01101 and MBLCLPDI_01100
Subsystem: Nitrogen metabolism

1. b phosphoglucomutase, EC 5.4.2.6
   beta-D-glucose 6-phosphate ⇌ beta D-Glucose 1-phosphate  (cytosol)
   Genes: MBLCLPDI_00060
Subsystem: Carbohydrates and related molecules

1. inorganic diphosphatase, EC 3.6.1.1
   H2O + Diphosphate → H+ + 2 phosphate  (cytosol)
   Genes: MBLCLPDI_00873
Subsystem: Anaplerotic Reactions

1. polyphosphate kinase
   ATP(4-) + Diphosphate → ADP + Inorganic triphosphate  (cytosol)
   Genes: MBLCLPDI_00366
2. thioredoxin reductase NADPH, EC 1.6.4.5, 1.8.1.9
   H+ + NADPH + Oxidized thioredoxin → NADP+ + Reduced thioredoxin  (cytosol)
   Genes: MBLCLPDI_01813 or MBLCLPDI_00407
Subsystem: Oxidative Phosphorylation

1. phosphopantothenate cysteine ligase, EC 6.3.2.5
   D-4'-Phosphopantothenate + CTP + L-Cysteine → N-((R)-4-Phosphopantothenoyl)-L-cysteine + CDP + H+ + phosphate  (cytosol)
   Genes: MBLCLPDI_01306
Subsystem: Vitamins and Cofactor Biosynthesis

1. phosphoribosylpyrophosphate synthetase, EC 2.7.6.1
   ATP(4-) + alpha-D-Ribose 5-phosphate ⇌ AMP + H+ + 5-Phospho-alpha-D-ribose 1-diphosphate  (cytosol)
   Genes: MBLCLPDI_00239
Subsystem: Histidine metabolism

1. pseudouridylate synthase
   alpha-D-Ribose 5-phosphate + Uracil → H2O + Pseudouridine 5'-phosphate  (cytosol)
   Genes: MBLCLPDI_01016 or MBLCLPDI_01985 or MBLCLPDI_01604 or MBLCLPDI_00845 or MBLCLPDI_00786 or MBLCLPDI_00650
Subsystem: Translation

1. D sorbitol dehydrogenase, EC 1.1.1.14, 1.1.1.15
   NAD+ + D-Sorbitol → D-Fructose + H+ + NADH  (cytosol)
   Genes: MBLCLPDI_02022
Subsystem: Fructose and mannose metabolism

1. UDP N acetylmuramoyl L alanyl D glutamate lysine synthetase alpha glutamate, EC 6.3.2.7
   ATP(4-) + L-Lysine + UDP-N-acetylmuramoyl-L-alanyl-D-glutamate → ADP + 2 H+ + phosphate + UDP N acetylmuramoyl L alanyl D glutamyl L lysine  (cytosol)
   Genes: MBLCLPDI_00499
2. UDP N acetylmuramoyl L alanyl D glutamyl meso 2 6 diaminopimeloyl D alanyl D lactate synthetase
   D Alanyl D lactate + ATP(4-) + UDP-N-acetylmuramoyl-L-alanyl-D-gamma-glutamyl-meso-2,6-diaminopimelate → ADP + H+ + phosphate + UDP N acetylmuramoyl L alanyl D glutamyl meso 2 6 diaminopimeloyl D alanyl D lactate  (cytosol)
   Genes: MBLCLPDI_00261
Subsystem: Peptidoglycan Metabolism